Pyrimidine catabolism in Lactobacillus paracasei subsp paracasei ATCC 25302
Subsystem of AGORA2 Lactobacillus paracasei subsp paracasei ATCC 25302, a genome-scale metabolic model of Lactobacillus paracasei subsp paracasei ATCC 25302, version 2.01. It holds 7 reactions and 5 genes.
Reactions are grouped by the subsystem they have in other AGORA2 strains.

- dCMP + H2O + H+ → dUMP + Ammonium in the cytoplasm. dCMP deaminase irreversible, encoded by 525337.3.peg.1007.
- Deoxycytidine + H2O + H+ → Deoxyuridine + Ammonium in the cytoplasm. Deoxycytidine Deaminase (EC 3.5.4.5), encoded by 525337.3.peg.974.
- (S)-dihydroorotate + NAD+ → H+ + NADH + Orotate in the cytoplasm. NAD dependent dihydoorotic acid dehydrogenase, encoded by 525337.3.17_11.peg.
- dUTP + H2O → dUMP + H+ + Diphosphate in the cytoplasm. DUTP Diphosphatase (EC 3.6.1.-, 3.6.1.23, 3.6.1.9), encoded by 525337.3.peg.1468.
- Cytidine + H2O + H+ → Ammonium + Uridine in the cytoplasm. Cytidine Deaminase (EC 3.5.4.5), encoded by 525337.3.peg.974.
- phosphate + Uridine ⇌ alpha-D-Ribose 1-phosphate + uracil in the cytoplasm. Pyrimidine-Nucleoside Phosphorylase (Uracil) (EC 2.4.2.2, 2.4.2.3), encoded by 525337.3.peg.1584.
- cytosine + alpha-D-Ribose 1-phosphate ⇌ Cytidine + phosphate in the cytoplasm. pyrimidine nucleoside phosphorylase cytosine (EC 2.4.2.2), encoded by 525337.3.peg.1584.

Genes: 525337.3.peg.974, 525337.3.peg.1007, 525337.3.17_11.peg, 525337.3.peg.1468, 525337.3.peg.1584